Organism: Bos taurus
Category: Metabolite Pathway / Metabolic
Propagated by homology from SMP0019375

Description
A triglyceride (TG, triacylglycerol, TAG, or triacylglyceride) is an ester derived from glycerol and three fatty acids. Triglycerides are the main constituents of body fat in humans and other animals, as well as vegetable fat. They are also present in the blood to enable the bidirectional transference of adipose fat and blood glucose from the liver, and are a major component of human skin oils. (Wikipedia) De novo biosynthesis of triglycerides is also known as the phosphatidic acid pathway, and it is mainly associated with the liver and adipose tissue. All membrane-localized enzymes are coloured dark green in the image. First, dihydroxyacetone phosphate (or glycerone phosphate) from glycolysis is used by the cytosolic enzyme glycerol-3-phosphate dehydrogenase [NAD(+)] to synthesize sn-glycerol 3-phosphate. Second, the mitochondrial outer membrane enzyme glycerol-3-phosphate acyltransferase esterifies an acyl-group to the sn-1 position of sn-glycerol 3-phosphate to form 1-acyl-sn-glycerol 3-phosphate (lysophosphatidic acid or LPA). The next three steps are localized to the endoplasmic reticulum membrane. The enzyme 1-acyl-sn-glycerol-3-phosphate acyltransferase converts LPA into phosphatidic acid (1,2-diacyl-sn-glycerol 3-phosphate) by esterifying an acyl-group to the sn-2 position of the glycerol backbone. Next, magnesium-dependent phosphatidate phosphatase catalyzes the conversion of phosphatidic acid into diacylglycerol. Last, the enzyme diacylglycerol O-acyltransferase synthesizes triacylglycerol from diacylglycerol and a fatty acyl-CoA.

Proteins
Glycerol-3-phosphate dehydrogenase [NAD(+)], cytoplasmic (GPD1, Q5EA88)

Metabolites
Coenzyme A; DG(20:0/18:4(6Z,9Z,12Z,15Z)/0:0); Dihydroxyacetone phosphate; Eicosanoyl-CoA; Glycerol 3-phosphate; Hydrogen Ion; LysoPA(20:0/0:0); NAD; NADH; PA(20:0/18:4(6Z,9Z,12Z,15Z)); Phosphate; Stearidonoyl-CoA; TG(20:0/18:4(6Z,9Z,12Z,15Z)/18:3(6Z,9Z,12Z)); Water; γ-Linolenoyl-CoA

Reactions among these elements
1. Dihydroxyacetone phosphate + NADH => Glycerol 3-phosphate + NAD; catalyst: Glycerol-3-phosphate dehydrogenase [NAD(+)], cytoplasmic (GPD1)
2. Eicosanoyl-CoA + Glycerol 3-phosphate => Coenzyme A + LysoPA(20:0/0:0); catalyst: Glycerol-3-phosphate acyltransferase (GNPAT)
3. LysoPA(20:0/0:0) + Stearidonoyl-CoA => Coenzyme A + PA(20:0/18:4(6Z,9Z,12Z,15Z)); catalyst: 1-Acyl-sn-glycerol-3-phosphate acyltransferase
4. PA(20:0/18:4(6Z,9Z,12Z,15Z)) + Water => DG(20:0/18:4(6Z,9Z,12Z,15Z)/0:0) + Phosphate; catalyst: Phosphatidate phosphatase
5. DG(20:0/18:4(6Z,9Z,12Z,15Z)/0:0) + γ-Linolenoyl-CoA => TG(20:0/18:4(6Z,9Z,12Z,15Z)/18:3(6Z,9Z,12Z)) + Coenzyme A; catalyst: Diacylglycerol O-acyltransferase

References
PMID 16305752, PMID 16276094, PMID 11860120, PMID 19393038, PMID 11827942, PMID 12077321

Pathway: De Novo Triacylglycerol Biosynthesis TG(20:0/18:4(6Z,9Z,12Z,15Z)/18:3(6Z,9Z,12Z)) (SMP0152974)